121114_Recon2betaRecon (opencobra/cobratoolbox): Cytochrome metabolism
Organism: Homo sapiens
15 reactions and 16 genes.

1. 4-Nitrophenol Sulfotransferase, EC 2.8.2.1
   (2R,3S,4R,5R)-5-(6-amino-9H-purin-9-yl)-4-hydroxy-2-({[(sulfonatooxy)phosphinato]oxy}methyl)oxolan-3-yl phosphate + 4-nitrophenolate -> H+ + adenosine 3',5'-bismonophosphate(4-) + 4-Nitrophenyl sulfate  (cytosol)
   Genes: (SULT1A2) or (SULT1A1) or (SULT1A2) or (SULT1A3) or (SULT1A1) or (SULT1A3) or (SULT1A1) or (SULT1A1) or (SULT1A3) or (SULT1A1)
   Evidence: PMID 11535246, 15293241
   Note: RS/TV (6/14/05)

2. Fatty acid omega-hydroxylase
   O2 + H+ + NADPH + laurate -> H2O + NADP+ + omega hydroxy dodecanoate (n-C12:0)  (cytosol)
   Genes: CYP4A11
   Evidence: PMID 11996015, 7679927, 8274222
   Note: fatty acid hydroxylation NJ

3. Fatty acid omega-hydroxylase
   O2 + H+ + NADPH + myristate -> H2O + NADP+ + omega hydroxy tetradecanoate (n-C14:0)  (cytosol)
   Genes: CYP4A11
   Evidence: PMID 11996015, 7679927, 8274222
   Note: fatty acid omega hydroxylation NJ

4. Fatty acid omega-hydroxylase, EC 1.14.13.
   O2 + H+ + NADPH + palmitate -> H2O + NADP+ + omega hydroxy hexadecanoate (n-C16:0)  (cytosol)
   Genes: CYP4A11
   Evidence: PMID 11996015, 7679927, 8274222
   Note: fatty acid omega hydroxylation NJ

5. cytochrome P450 2A6, EC 1.14.14.1
   O2 + H+ + NADPH + Coumarin; 2H-1-Benzopyran-2-one -> H2O + NADP+ + umbelliferone  (cytosol)
   Genes: (CYP2A13) or (CYP2A6)
   Evidence: PMID 15579107, 9827545
   Note: coumarin: 7 hydroxylation assumed to take place on outer membrane - xenobiotic metabolism NJ

6. cytochrome P450 2C18, EC 1.14.14.1
   0.5 O2 + H+ + NADPH + antipyrine -> NADP+ + methanol + demethylated antipyrine  (cytosol)
   Genes: CYP2C18
   Evidence: PMID 15579107, 8110777
   Note: antipyrine N-demethylation assumed to take place on outer membrane stoichiometry inferred (methanol production vs methane production?) NJ

7. cytochrome P450 2C19
   O2 + H+ + NADPH + Omeprazole c -> H2O + NADP+ + 5 hydroxy omeprazole  (cytosol)
   Genes: CYP2C19
   Evidence: PMID 15579107, 3442670
   Note: omeprazole 5 methyl hydroxylation assumed to take place on outer membrane - since a xenobiotic NJ

8. cytochrome P450 2C8
   O2 + H+ + NADPH + paclitaxel -> H2O + NADP+ + 6 alpha hydroxy taxol/ 6 alpha hydroxy paclitaxel  (cytosol)
   Genes: (CYP2C8) or (CYP2C8)
   Evidence: PMID 15579107
   Note: paclitaxol 6 alpha hydroxylation assumed to take place on outer membrane - xenobiotic metabolism NJ

9. cytochrome P450 2C9, EC 1.14.14.1
   O2 + H+ + NADPH + Tolbutamide c -> H2O + NADP+ + 4 hydroxy tolbutamide  (cytosol)
   Genes: CYP2C9
   Evidence: PMID 15579107, 2827463, 3032244
   Note: tolbutamide 4 methyl hydroxylation assumed to take place on outer membrane - xenobiotic metabolism NJ

10. cytochrome P450 2D6
   O2 + H+ + NADPH + Debrisoquine c -> H2O + NADP+ + 4 hydroxy debrisoquine  (cytosol)
   Genes: CYP2D6
   Evidence: PMID 15579107
   Note: debrisoquine 4-hydroxylation assumed to take place on outer membrane NJ

11. cytochrome P450 2E1
   O2 + H+ + NADPH + 4-nitrophenolate -> H2O + 2-hydroxy-4-nitrophenolate + NADP+  (cytosol)
   Genes: CYP2E1
   Evidence: PMID 15579107, 3233219
   Note: _4 nitrophenol 2-hydroxylation assumed to take place on outer membrane (xenobiotic metabolism) NJ

12. cytochrome P450 2F1
   O2 + H+ + NADPH + naphthalene -> H2O + NADP+ + naphthalene epoxide  (cytosol)
   Genes: CYP2F1
   Evidence: PMID 15579107, 1974816
   Note: naphthalene epoxidation assumed to take place on outer membrane NJ

13. cytochrome P450 3A4
   O2 + H+ + NADPH + Nifedipine c -> H2O + NADP+ + hydroxy nifedipine  (cytosol)
   Genes: CYP3A4
   Evidence: PMID 11726664, 15579107, 3460094
   Note: N-oxidation of nifedipine assumed to take place on outer membrane NJ

14. cytochrome P450 3A5
   O2 + H+ + NADPH + aflatoxin B1 -> H2O + NADP+ + aflatoxin B1 exo-8,9-epoxide  (cytosol)
   Genes: CYP3A5
   Evidence: PMID 15579107
   Note: _8,9 epoxidation of aflatoxin assumed to take place on outer membrane NJ

15. cytochrome p450 4F12/4F2
   O2 + H+ + NADPH + Ebastine c -> H2O + NADP+ + hydroxylated ebastine  (endoplasmic reticulum)
   Genes: CYP4F12
   Evidence: PMID 15579107
   Note: omega hydroxylation of ebastine NJ